One subsystem of Path2Models BMID000000141963, a genome-scale metabolic model of Aciduliprofundum boonei (strain DSM 19572 / T469): 4 reactions and 6 genes.
The model assigns no subsystems; reactions are grouped by the KEGG pathway of their KEGG reaction, so a group may be only a fragment of its pathway. Arrows are two-way because the pipeline did not curate directions.

- H2O + citraconate(2-) <-> D-erythro-3-methylmalate(2-) in the intracellular. R03898 (EC 4.2.1.35), encoded by ABOO_RS00665 or ABOO_RS00670 or ABOO_RS01045. KEGG R03898.
- NADH(2-) + CO(2) + 2-oxobutanoate <-> D-erythro-3-methylmalate(2-) + NAD(+) in the intracellular. (2R,3S)-3-methylmalate:NAD+ oxidoreductase (EC 1.1.1.85, 1.1.1.n5), encoded by ABOO_RS00860. KEGG R00994.
- H2O + citraconate(2-) <-> D-citramalate(2-) in the intracellular. (R)-2-Methylmalate hydro-lyase (EC 4.2.1.35), encoded by ABOO_RS00665 or ABOO_RS00670 or ABOO_RS01045. KEGG R03896.
- CoA + itaconate(2-) + ATP <-> itaconyl-CoA(5-) + ADP + phosphate in the intracellular. Itaconate:CoA ligase (ADP-forming) (EC 6.2.1.5), encoded by sucC or sucD. KEGG R02404.

Genes: ABOO_RS00665, ABOO_RS00670, ABOO_RS01045, ABOO_RS00860, sucC, sucD

Subsystem: C5-Branched dibasic acid metabolism